AGORA2 Escherichia coli 96 0932: Tryptophan metabolism
Organism: Escherichia coli 96 0932
18 reactions and 25 genes.

- 5-hydroxy-L-tryptophan + H+ → CO2 + Serotonin in the cytosol. 5-Hydroxy-L-Tryptophan Decarboxy-Lyase (EC 4.1.1.28), encoded by EC960932_RS01685 or WP_001005582.1.
- 5-hydroxykynurenine + H+ → 5-Hydroxykynurenamine + CO2 in the cytosol. 5-Hydroxykynurenamine Decarboxy-Lyase (EC 4.1.1.28), encoded by WP_001005582.1 or EC960932_RS01685.
- 2 Acetyl-CoA ⇌ Acetoacetyl-CoA + CoA in the cytosol. Acetyl Coenzyme A C-Acetyltransferase (EC 2.3.1.9), encoded by (EC960932_RS09660 or EC960932_RS02260) or (EC960932_RS09660 or EC960932_RS02260 or EC960932_RS07360 or WP_000656027.1).
- chorismate + L-glutamine → anthranilate + L-glutamate + H+ + Pyruvate in the cytosol. anthranilate synthase (EC 4.1.3.27), encoded by 1005413.3.1869_2_5.peg or 1005413.3.1870_1.peg.
- anthranilate + 5-Phospho-alpha-D-ribose 1-diphosphate → Diphosphate + N-(5-Phospho-D-ribosyl)anthranilate in the cytosol. anthranilate phosphoribosyltransferase (EC 2.4.2.18), encoded by 1005413.3.1869_2_5.peg.
- N-(5-Phospho-D-ribosyl)anthranilate ⇌ 1-(2-Carboxyphenylamino)-1-deoxy-D-ribulose 5-phosphate in the cytosol. phosphoribosylanthranilate isomerase (EC 5.3.1.24), encoded by 1005413.3.1868_9_6.peg.
- 1-(2-Carboxyphenylamino)-1-deoxy-D-ribulose 5-phosphate + H+ → C-(3-Indolyl)-glycerol 3-phosphate + CO2 + H2O in the cytosol. indole-3-glycerol-phosphate synthase (EC 4.1.1.48), encoded by 1005413.3.1868_9_6.peg.
- C-(3-Indolyl)-glycerol 3-phosphate + L-serine → Glyceraldehyde 3-phosphate + H2O + L-tryptophan in the cytosol. tryptophan synthase (indoleglycerol phosphate) (EC 4.2.1.20), encoded by 1005413.3.1866_10.peg or 1005413.3.1867_11.peg.
- C-(3-Indolyl)-glycerol 3-phosphate ⇌ Glyceraldehyde 3-phosphate + Indole in the cytosol. (1S,2R)-1-C-(indol-3-yl)glycerol 3-phosphate (EC 4.2.1.20), encoded by (EC960932_RS15770 and EC960932_RS15775) or EC960932_RS21250.
- Indole + L-serine → H2O + L-tryptophan in the cytosol. tryptophan synthase (indole) (EC 4.2.1.122, 4.2.1.20), encoded by (EC960932_RS15770 and EC960932_RS15775) or EC960932_RS21250.
- H+ + L-tryptophan → CO2 + Tryptamine in the cytosol. L-Tryptophan Decarboxy-Lyase (EC 4.1.1.28), encoded by EC960932_RS01685 or WP_001005582.1.
- O2 + L-tryptophan → CO2 + H2O + Indole-3-acetamide in the cytosol. Tryptophan 2-monooxygenase (EC 1.13.12.3), no gene assigned.
- H2O + L-tryptophan → Indole + Ammonium + Pyruvate in the cytosol. Tryptophanase (L-tryptophan) irreversible, no gene assigned.
- chorismate + Ammonium → anthranilate + H2O + H+ + Pyruvate in the cytosol. anthranilate synthase 2 (EC 4.1.3.27), encoded by (EC960932_RS15760 and EC960932_RS15755) or (EC960932_RS21440 or WP_000052201.1).
- 5-(beta-Formylethyl)-4,6-dihydroxypicolinate + H2O + NADP+ ⇌ 5-(beta-Carboxyethyl)-4,6-dihydroxypicolinate + 2 H+ + NADPH in the cytosol. 5-(2-Formylethyl)-4,6-dihydroxypicolinate: NADP+ Oxidoreductase, encoded by WP_000799956.1 or EC960932_RS04600.
- 5-(beta-Formylethyl)-4,6-dihydroxypicolinate + H2O + NAD+ ⇌ 5-(beta-Carboxyethyl)-4,6-dihydroxypicolinate + 2 H+ + NADH in the cytosol. 5-(2-Formylethyl)-4,6-dihydroxypicolinate: NAD+ Oxidoreductase, encoded by EC960932_RS04600 or WP_000799956.1.
- 2 3-hydroxyanthranilate + 4 O2 → Cinnavalininate + 2 Hydrogen peroxide + 4 H+ + 2 superoxide in the cytosol. Catalase (EC 1.11.1.6), encoded by EC960932_RS01750 or WP_000488340.1 or EC960932_RS13505 or EC960932_RS00170.
- cis,cis-2-amino-3-(3-oxoprop-1-enyl)but-2-enedioate + H+ → 2-aminomuconate 6-semialdehyde(1-) + CO2 in the cytosol. Picolinic Acid Decarboxylase (EC 4.1.1.45), encoded by WP_001301499.1.